One subsystem of Model Exported from COBRA Toolbox (emilpaulitz/PCM), a genome-scale metabolic model of Arabidopsis thaliana: 5 reactions and 2 genes.

1. phosphatic acid phosphatase, EC 3.1.3.4
   H2O, water [chloroplast] + [GP1001] PA(16:0/16:0) [chloroplastMembrane] -> Orthophosphate [chloroplast] + [GL0201] DG(16:0/16:0) [chloroplastMembrane]
   Genes: lcl_NC_048431.1_prot_XP_034696897.1_601 or lcl_NC_048431.1_prot_XP_034696901.1_602
   Evidence: PMID 17652095

2. phosphatic acid phosphatase, EC 3.1.3.4
   H2O, water [chloroplast] + [GP1001] PA(18:1(9Z)/16:0), prokaryotic [chloroplastMembrane] -> Orthophosphate [chloroplast] + [GL0201] DG(18:1(9Z)/16:0), prokaryotic [chloroplastMembrane]
   Genes: lcl_NC_048431.1_prot_XP_034696897.1_601 or lcl_NC_048431.1_prot_XP_034696901.1_602
   Evidence: PMID 17652095

3. phosphatic acid phosphatase, EC 3.1.3.4
   H2O, water [chloroplast] + [GP1001] PA(16:0/18:2(9Z,12Z)), eukaryotic [chloroplastMembrane] -> Orthophosphate [chloroplast] + [GL0201] DG(16:0/18:2(9Z,12Z)), eukaryotic [chloroplastMembrane]
   Genes: lcl_NC_048431.1_prot_XP_034696897.1_601 or lcl_NC_048431.1_prot_XP_034696901.1_602
   Evidence: PMID 17652095

4. phosphatic acid phosphatase, EC 3.1.3.4
   H2O, water [chloroplast] + [GP1001] PA(18:2(9Z,12Z)/18:2(9Z,12Z)) [chloroplastMembrane] -> Orthophosphate [chloroplast] + [GL0201] DG(18:2(9Z,12Z)/18:2(9Z,12Z)) [chloroplastMembrane]
   Genes: lcl_NC_048431.1_prot_XP_034696897.1_601 or lcl_NC_048431.1_prot_XP_034696901.1_602
   Evidence: PMID 17652095

5. phosphatic acid phosphatase, EC 3.1.3.4
   H2O, water [chloroplast] + [GP1001] PA(18:1(9Z)_18:2(9Z,12Z)) [chloroplastMembrane] -> Orthophosphate [chloroplast] + [GL0201] DG(18:1(9Z)_18:2(9Z,12Z)) [chloroplastMembrane]
   Genes: lcl_NC_048431.1_prot_XP_034696897.1_601 or lcl_NC_048431.1_prot_XP_034696901.1_602
   Evidence: PMID 17652095

Genes: lcl_NC_048431.1_prot_XP_034696897.1_601, lcl_NC_048431.1_prot_XP_034696901.1_602

Subsystem: diacylglycerol synthesis, chloroplast